AGORA2 Acinetobacter radioresistens DSM 6976: Tryptophan metabolism
Organism: Acinetobacter radioresistens DSM 6976
17 reactions and 38 genes.

1. 3-Hydroxykynurenamine Decarboxy-Lyase (3HXKYNDCL), EC 1.1.1.59
   3-hydroxy-L-kynurenine + H+ -> 3-Hydroxykynurenamine + CO2  (cytosol)
   Genes: WP_005025870.1

2. 5-Hydroxy-L-Tryptophan Decarboxy-Lyase (5HLTDL), EC 4.1.1.28
   5-hydroxy-L-tryptophan + H+ -> CO2 + Serotonin  (cytosol)
   Genes: F939_RS04200 or WP_005023907.1
   MetaNetX MNXR95078

3. 5-Hydroxykynurenamine Decarboxy-Lyase (5HXKYNDCL), EC 4.1.1.28
   5-hydroxykynurenine + H+ -> 5-Hydroxykynurenamine + CO2  (cytosol)
   Genes: F939_RS04200 or WP_005023907.1
   MetaNetX MNXR279

4. Acetyl Coenzyme A C-Acetyltransferase (ACACT1r), EC 2.3.1.9
   2 Acetyl-CoA <-> Acetoacetyl-CoA + CoA  (cytosol)
   Genes: (F939_RS01615 or F939_RS14480 or F939_RS06105 or F939_RS10800 or F939_RS13770) or (WP_005024831.1 or F939_RS06105 or F939_RS10800 or WP_005025990.1 or F939_RS10550 or F939_RS10000 or F939_RS14480 or F939_RS13770 or F939_RS01615 or WP_005027379.1 or WP_005026287.1 or WP_005027610.1)
   Rhea 21039; KEGG R00238; MetaNetX MNXR95194

5. anthranilate synthase (ANS), EC 4.1.3.27
   chorismate + L-glutamine -> anthranilate + L-glutamate + H+ + Pyruvate  (cytosol)
   Genes: 981334.4.1008_2.peg or 981334.4.2202_1.peg
   MetaNetX MNXR32743

6. anthranilate phosphoribosyltransferase (ANPRT), EC 2.4.2.18
   anthranilate + 5-Phospho-alpha-D-ribose 1-diphosphate -> Diphosphate + N-(5-Phospho-D-ribosyl)anthranilate  (cytosol)
   Genes: 981334.4.1009_5.peg
   MetaNetX MNXR68365

7. phosphoribosylanthranilate isomerase (PRAI), EC 5.3.1.24
   N-(5-Phospho-D-ribosyl)anthranilate <-> 1-(2-Carboxyphenylamino)-1-deoxy-D-ribulose 5-phosphate  (cytosol)
   Genes: 981334.4.2538_6.peg
   MetaNetX MNXR4422

8. indole-3-glycerol-phosphate synthase (IGPS), EC 4.1.1.48
   1-(2-Carboxyphenylamino)-1-deoxy-D-ribulose 5-phosphate + H+ -> C-(3-Indolyl)-glycerol 3-phosphate + CO2 + H2O  (cytosol)
   Genes: 981334.4.1010_9.peg
   MetaNetX MNXR3091

9. tryptophan synthase (indoleglycerol phosphate) (TRPS1), EC 4.2.1.20
   C-(3-Indolyl)-glycerol 3-phosphate + L-serine -> Glyceraldehyde 3-phosphate + H2O + L-tryptophan  (cytosol)
   Genes: 981334.4.2419_12.peg or 981334.4.2531_10.peg or 981334.4.2537_11.peg
   MetaNetX MNXR7565

10. (1S,2R)-1-C-(indol-3-yl)glycerol 3-phosphate (TRPS3r), EC 4.2.1.20
   C-(3-Indolyl)-glycerol 3-phosphate <-> Glyceraldehyde 3-phosphate + Indole  (cytosol)
   Genes: (F939_RS00520 and F939_RS00490) or F939_RS13990
   MetaNetX MNXR9546

11. tryptophan synthase (indole) (TRPS2), EC 4.2.1.122, 4.2.1.20
   Indole + L-serine -> H2O + L-tryptophan  (cytosol)
   Genes: (F939_RS00520 and F939_RS00490) or F939_RS13990

12. L-Tryptophan Decarboxy-Lyase (LTDCL), EC 4.1.1.28
   H+ + L-tryptophan -> CO2 + Tryptamine  (cytosol)
   Genes: WP_005023907.1 or F939_RS04200
   Rhea 30342; KEGG R00685; MetaNetX MNXR101250

13. anthranilate synthase 2 (ANS2), EC 4.1.3.27
   chorismate + Ammonium -> anthranilate + H2O + H+ + Pyruvate  (cytosol)
   Genes: (F939_RS01485 and F939_RS07405) or (F939_RS08970 or WP_005025668.1)
   MetaNetX MNXR81688

14. 5-(2-Formylethyl)-4,6-dihydroxypicolinate: NADP+ Oxidoreductase (FEDHPNTOR)
   5-(beta-Formylethyl)-4,6-dihydroxypicolinate + H2O + NADP+ <-> 5-(beta-Carboxyethyl)-4,6-dihydroxypicolinate + 2 H+ + NADPH  (cytosol)
   Genes: F939_RS02270 or WP_005023266.1

15. 5-(2-Formylethyl)-4,6-dihydroxypicolinate: NAD+ Oxidoreductase (FEDHPOR)
   5-(beta-Formylethyl)-4,6-dihydroxypicolinate + H2O + NAD+ <-> 5-(beta-Carboxyethyl)-4,6-dihydroxypicolinate + 2 H+ + NADH  (cytosol)
   Genes: WP_005023266.1 or F939_RS02270

16. 3-Hydroxyanthranilate carboxylyase (HACL)
   3-hydroxyanthranilate <-> 2-Aminophenol + CO2  (cytosol)
   Genes: WP_005025870.1

17. Catalase (HMR_4227), EC 1.11.1.6
   2 3-hydroxyanthranilate + 4 O2 -> Cinnavalininate + 2 Hydrogen peroxide + 4 H+ + 2 superoxide  (cytosol)
   Genes: F939_RS04445 or F939_RS10580 or F939_RS02175 or WP_005023229.1 or F939_RS04855 or WP_005023983.1
   KEGG R02670